Arnold2014 (HAHerrmann/FluxSamplingComparison): export
Organism: Arabidopsis thaliana
89 reactions.

- Malonyl-acyl-carrier-protein → H+, proton + Acyl-carrier protein in the chloroplast. Export fatty acid precursor, no gene assigned.
Boundary reactions, cytosol, leaves the system: O2, oxygen; Alanine; Arginine; Asparagine; Aspartate; Cysteine; Glutamine; Glutamate; Glycine; Histidine; Isoleucine; Leucine; Lysine; Methionine; Phenylalanine; Proline; Serine; Threonine; Tryptophan; Tyrosine; Valine; Glucose; Fructose; Sucrose; Cellulose, 3 repeat units; Maltose; Trehalose.
Boundary reactions, chloroplast, leaves the system: Alanine; Arginine; Asparagine; Aspartate; Cysteine; Glutamine; Glutamate; Glycine; Histidine; Isoleucine; Leucine; Lysine; Methionine; Phenylalanine; Proline; Serine; Threonine; Tryptophan; Tyrosine; Valine; Starch, X+3 glucose units.
Boundary reactions, mitochondrion, leaves the system: Alanine; Arginine; Asparagine; Aspartate; Cysteine; Glutamine; Glutamate; Glycine; Histidine; Isoleucine; Leucine; Lysine; Methionine; Phenylalanine; Proline; Serine; Threonine; Tryptophan; Tyrosine; Valine.
Boundary reactions, peroxisome, leaves the system: Alanine; Arginine; Asparagine; Aspartate; Cysteine; Glutamine; Glutamate; Glycine; Histidine; Isoleucine; Leucine; Lysine; Methionine; Phenylalanine; Proline; Serine; Threonine; Tryptophan; Tyrosine; Valine.